CA2 (SystemsBioinformatics/pub-data): Lysine metabolism
Organism: Lactiplantibacillus plantarum WCFS1
6 reactions and 3 genes.
The model file names no subsystems; reactions are grouped by the subsystem or pathway that their identifiers have in BiGG, VMH, KEGG or MetaCyc, so a group may be only a fragment of its pathway.

- O2 + L-Lysine → H2O + H+ + CO2 + 5-Aminopentanamide in the cytosol. Lysine oxygenase (EC 1.13.12.2), no gene assigned. RHEA: 14601;14602;14603;14604
BioCyc: META:LYSINE-2-MONOOXYGENASE-RXN
MetaNetX (MNX) Equation: MNXR3347
KEGG Reaction: R00449
- H2O + 5-Aminopentanamide → 5-Aminopentanoate + Ammonia in the cytosol. APENTAMAH (EC 3.5.1.30), encoded by lp_0433. RHEA: 15677;15678;15679;15680
BioCyc: META:5-AMINOPENTANAMIDASE-RXN
MetaNetX (MNX) Equation: MNXR739
KEGG Reaction: R02273
- 2-Oxoglutarate + 5-Aminopentanoate ⇌ L-Glutamate + 5-Oxopentanoate in the cytosol. 5-aminopentanoate:2-oxoglutarate aminotransferase (EC 2.6.1.48), no gene assigned. BioCyc: META:VAGL-RXN
MetaNetX (MNX) Equation: MNXR30727
KEGG Reaction: R02274
RHEA: 10212;10213;10214;10215
UniPathway Reaction: UCR02274;UER00845
- H2O + NAD+ + 5-Oxopentanoate → 2 H+ + NADH + Glutarate in the cytosol. Glutarate-semialdehyde:NAD+ oxidoreductase (EC 1.2.1.20), encoded by lp_1160 or lp_3092. BioCyc: META:GLUTARATE-SEMIALDEHYDE-DEHYDROGENASE-RXN
MetaNetX (MNX) Equation: MNXR4009
KEGG Reaction: R02401
RHEA: 12064;12065;12066;12067
UniPathway Reaction: UCR02401;UER00846
- ATP + CoA + Glutarate → ADP + Phosphate + Glutaryl-CoA in the cytosol. Glutaryl-CoA synthetase (EC 6.2.1.6), no gene assigned. RHEA: 14169;14170;14171;14172
BioCyc: META:GLUTARATE--COA-LIGASE-RXN
MetaNetX (MNX) Equation: MNXR2669
KEGG Reaction: R02402
- H+ + FAD + Glutaryl-CoA → CO2 + FADH2 + Crotonoyl-CoA in the cytosol. Glutaryl-CoA dehydrogenase (citosol) (EC 1.3.99.7), no gene assigned. RHEA: 13389;13390;13391;13392;30847;30848;30849;30850
MetaNetX (MNX) Equation: MNXR83034
KEGG Reaction: R02487

Genes: lp_0433, lp_1160, lp_3092